Path2Models BMID000000141756: Geraniol degradation
Organism: Corynebacterium diphtheriae (strain HC04)
1 reaction and 1 gene.
The model assigns no subsystems; reactions are grouped by the KEGG pathway of their KEGG reaction, so a group may be only a fragment of its pathway. Arrows are two-way because the pipeline did not curate directions.

reaction | equation | compartment | EC | gene rule | PMID
MNXR17832_i: 3-hydroxy-5-methylhex-4-enoyl-CoA hydro-lyase | H2O + (2E)-5-methylhexa-2,4-dienoyl-CoA <=> 3-hydroxy-5-methylhex-4-enoyl-CoA | intracellular | 4.2.1.-, 4.2.1.17 | CDHC04_0717 | -